One subsystem of ecModel (SysBioChalmers/EnzymeConstrained_humanModels), a genome-scale metabolic model of Homo sapiens: 4 reactions.
The model file names no subsystems; reactions are grouped by the subsystem or pathway that their identifiers have in BiGG, VMH, KEGG or MetaCyc, so a group may be only a fragment of its pathway.

1. HMR_0612
   CDP-diacylglycerol-LD-PI pool [lysosome] -> CDP-diacylglycerol-LD-PI pool [endoplasmic reticulum]

2. HMR 3597
   cholesterol-ester pool [lysosome] -> cholesterol-ester pool [endoplasmic reticulum]

3. HMR_5250
   PI pool [lysosome] -> PI pool [endoplasmic reticulum]

4. HMR_5252
   PE-LD pool [lysosome] -> PE-LD pool [endoplasmic reticulum]

Subsystem: Transport, lysosome to ER